One subsystem of output_orthofinder_from_LF82 (PaulineGHG/aucomana), a genome-scale metabolic model of an organism or community that the file does not name: 3 reactions and 3 genes.

1. Lipopolysaccharide heptosyltransferase 1
   α-D-Kdo-(2→4)-α-D-Kdo-(2→6)-lipid A (E. coli) + ADP-L-glycero-β-D-manno-heptose → heptosyl-Kdo2-lipid A + ADP + H+  (cytosol)
   Genes: EC042_3931

2. adP-heptose--LPS heptosyltransferase 2
   heptosyl-Kdo2-lipid A + ADP-L-glycero-β-D-manno-heptose → H+ + (heptosyl)2-Kdo2-lipid A + ADP  (cytosol)
   Genes: EC042_3930

3. Lipopolysaccharide1,2-glucosyltransferase (EC 2 4158)
   UDP-α-D-glucose + galactosyl-(glucosyl)2-(heptosyl)3-Kdo2-lipid A-bisphosphate → galactosyl-(glucosyl)3-(heptosyl)3-Kdo2-lipid A-bisphosphate + UDP + H+  (cytosol)
   Genes: EC042_3934

Genes: EC042_3930, EC042_3931, EC042_3934

Subsystem: lipid A-core biosynthesis (E. coli K-12)